Fructose and mannose metabolism in Staphylococcus aureus subsp aureus 21202
Subsystem of AGORA2 Staphylococcus aureus subsp aureus 21202, a genome-scale metabolic model of Staphylococcus aureus subsp aureus 21202, version 2.01. It holds 6 reactions and 6 genes.

reaction | equation | compartment | EC | gene rule | PMID
D-Fructose 1-Phosphate D-Glyceraldehyde-3-Phosphate-Lyase | D-Fructose 1-phosphate <-> Dihydroxyacetone phosphate + D-Glyceraldehyde | cytosol | 4.1.2.13 | SA21202_RS12145 | -
Hexokinase (D-Mannose:ATP) | ATP + D-Mannose -> ADP + proton + D-Mannose 6-phosphate | cytosol | 2.7.1.1, 2.7.1.7 | - | -
Mannose-6-Phosphate Isomerase | D-Mannose 6-phosphate <-> D-Fructose 6-phosphate | cytosol | 5.3.1.8 | SA21202_RS13265 or SA21202_RS12235 | -
mannitol-1-phosphate 5-dehydrogenase | D-Mannitol 1-phosphate + Nicotinamide adenine dinucleotide <-> D-Fructose 6-phosphate + proton + Nicotinamide adenine dinucleotide - reduced | cytosol | 1.1.1.17 | SA21202_RS12290 | -
Phosphomannomutase | D-Mannose 1-phosphate <-> D-Mannose 6-phosphate | cytosol | 5.4.2.8 | SA21202_RS05275 | -
Hexokinase (D-Fructose:ATP) | ATP + D-Fructose -> ADP + D-Fructose 6-phosphate + proton | cytosol | 2.7.1.1, 2.7.1.4 | SA21202_RS12945 | -